One subsystem of 671223.3 (emmamglass/ProbioticsAndWomensHealth), a genome-scale metabolic model of Cutibacterium modestum: 5 reactions and 9 genes.
The model file names no subsystems; reactions are grouped by the subsystem or pathway that their identifiers have in BiGG, VMH, KEGG or MetaCyc, so a group may be only a fragment of its pathway.
Identifiers like mll:B1R94_09055 are KEGG genes, often of other species, which seem to stand in for this genome's matching genes.

- cis-1,3-Dichloropropene + H2O ⇌ H+ + Cl- + cis-3-Chloro-2-propene-1-ol in the cytosol. cis-1,3-Dichloropropene chlorohydrolase (EC 3.8.1.5), encoded by mll:B1R94_09055.
- Dutch liquid + H2O ⇌ 2-Chloroethanol + H+ + Cl- in the cytosol. 1,2-Dichloroethane halidohydrolase (EC 3.8.1.5), encoded by mll:B1R94_09055.
- trans-1,3-Dichloropropene + H2O ⇌ trans-3-Chloro-2-propene-1-ol + H+ + Cl- in the cytosol. trans-1,3-Dichloropropene chlorohydrolase (EC 3.8.1.5), encoded by mll:B1R94_09055.
- cis-3-Chloro-2-propene-1-ol + NAD ⇌ cis-3-Chloroallyl aldehyde + NADH + H+ in the cytosol. cis-3-Chloro-2-propene-1-ol:NAD+ oxidoreductase (EC 1.1.1.1), encoded by bul:BW21_1944 or bbr:BB0342 or reh:H16_B1699 or kra:Krad_2496 or rha:RHA1_ro02684 or pac:PPA0539 or bsm:BSM4216_0410.
- Ethyne + H2O + ATP + H+ + Reducedferredoxin ⇌ Ethylene + ADP + Phosphate + Oxidizedferredoxin in the cytosol. Reduced Ferredoxin:Acetylene Oxidoreductase (Atp-Hydrolysing) (EC 1.18.6.1), encoded by bvr:BVIR_1576.

Subsystem: Chloroalkane and chloroalkene degradation